29385.324 (emmamglass/PATHGENN): Styrene degradation
Organism: Staphylococcus saprophyticus
3 reactions and 5 genes.
The model file names no subsystems; reactions are grouped by the subsystem or pathway that their identifiers have in BiGG, VMH, KEGG or MetaCyc, so a group may be only a fragment of its pathway.
Identifiers like ssp:SSP2427 are KEGG genes, often of other species, which seem to stand in for this genome's matching genes.

reaction | equation | compartment | EC | gene rule | PMID
rxn03798_c: rxn03798 | Acetate + Lactoyl-CoA <=> Acetyl-CoA + L-Lactate | cytosol | 2.8.3.1 | ssp:SSP2427 | -
rxn38278_c: Acrylamidase | Acrylamide + H2O => Acrylate + NH3 | cytosol | 3.5.1.4 | vei:Veis_0353 or lagg:B0E33_10030 | -
rxn03704_c: rxn03704 | 3-Vinylcatechol + O2 => 2-Hydroxy-6-oxoocta-2,4,7-trienoate + H+ | cytosol | 1.13.11.2 | ssp:SSP0383 or ssp:SSP1577 | -

Genes: ssp:SSP2427, vei:Veis_0353, lagg:B0E33_10030, ssp:SSP0383, ssp:SSP1577